One subsystem of AGORA2 Escherichia coli SE15, a genome-scale metabolic model of Escherichia coli SE15, version 2.01: 36 reactions and 33 genes.

- 5-Deoxyadenosine + H2O -> 5-deoxyribose + Adenine in the cytosol. 5-deoxyadenosine nuclosidase, no gene assigned.
- trans-Aconitate + S-Adenosyl-L-methionine -> E-3-carboxy-2-pentenedioate 6-methyl ester + S-Adenosyl-L-homocysteine in the cytosol. Trans-aconitate methyltransferase (EC 2.1.1.144), encoded by ECSF_RS07530.
- N(2)-acetyl-L-ornithine + 2-Oxoglutarate <-> 2-acetamido-5-oxopentanoate + L-glutamate in the cytosol. acetylornithine transaminase (EC 2.6.1.11), encoded by 431946.3.3975_7.peg.
- ATP + L-glutamate -> ADP + L-Glutamate 5-phosphate in the cytosol. glutamate 5-kinase (EC 2.7.2.11), encoded by 431946.3.251.peg.
- L-Glutamate 5-phosphate + H+ + NADPH <-> L-Glutamate 5-semialdehyde + NADP+ + phosphate in the cytosol. Glutamate-5-semialdehyde dehydrogenase, reversible (EC 1.2.1.41), encoded by 431946.3.252.peg.
- N(2)-acetyl-L-ornithine + L-glutamate <-> N-acetyl-L-glutamate(2-) + Ornithine in the cytosol. ornithine transacetylase (EC 2.3.1.35), encoded by 431946.3.3974_17.peg.
- N-acetyl-L-glutamate(2-) + ATP -> N-acetyl-L-gamma-glutamyl phosphate(3-) + ADP in the cytosol. acetylglutamate kinase (EC 2.7.2.8), encoded by ECSF_RS20310.
- S-Adenosyl-L-methionine + H+ -> S-Adenosylmethioninamine + CO2 in the cytosol. Adenosylmethionine Decarboxylase (EC 4.1.1.50), encoded by ECSF_RS00685.
- Allophanate + H2O + 3 H+ -> 2 CO2 + 2 Ammonium in the cytosol. allophanate hydrolase (EC 3.5.1.54), encoded by ECSF_RS03360 and ECSF_RS03355.
- 4-Guanidinobutanamide + H2O -> 4-Guanidinobutanoate + Ammonium in the cytosol. amidase (EC 3.5.1.4), encoded by ECSF_RS01195.
- H2O + 2-Phenylacetamide -> Ammonium + phenylacetate in the cytosol. amidase (EC 3.5.1.4), encoded by ECSF_RS01195.
- Acetamide + H2O -> Acetate + Ammonium in the cytosol. amidase (EC 3.5.1.4), encoded by ECSF_RS01195.
- Acrylamide + H2O -> acrylate + Ammonium in the cytosol. amidase (EC 3.5.1.4), encoded by ECSF_RS01195.
- L-arginine + H2O -> L-citrulline + Ammonium in the cytosol. Arginine deiminase (EC 3.5.3.6), encoded by ECSF_RS22020.
- L-arginine + H+ -> agmatinium(2+) + CO2 in the cytosol. arginine decarboxylase (EC 4.1.1.19), encoded by ECSF_RS21275 or ECSF_RS14620.
- agmatinium(2+) + H2O -> Putrescine + Urea in the cytosol. agmatinase (EC 3.5.3.11), encoded by ECSF_RS14610.
- 2-Oxoglutarate + Putrescine -> 4-Aminobutanal + L-glutamate in the cytosol. Putrescine Transaminase (EC 2.6.1.29), encoded by ECSF_RS15550.
- L-arginine + Succinyl-CoA -> CoA + H+ + N2-Succinyl-L-arginine in the cytosol. Arginine succinyltransferase (EC 2.3.1.109), encoded by ECSF_RS08520.
- 2 H2O + 2 H+ + N2-Succinyl-L-arginine -> CO2 + 2 Ammonium + N2-Succinyl-L-ornithine in the cytosol. Succinylarginine dihydrolase (EC 2.6.1.69), encoded by ECSF_RS08510.
- 2-Oxoglutarate + N2-Succinyl-L-ornithine -> L-glutamate + N2-Succinyl-L-glutamate 5-semialdehyde in the cytosol. Succinylornithine transaminase (EC 2.6.1.81), encoded by ECSF_RS08525.
- H2O + NAD+ + N2-Succinyl-L-glutamate 5-semialdehyde -> 2 H+ + NADH + N2-Succinyl-L-glutamate in the cytosol. Succinylglutamic semialdehyde dehydrogenase (EC 1.2.1.71), encoded by ECSF_RS08515.
- H2O + N2-Succinyl-L-glutamate -> L-glutamate + Succinate in the cytosol. Succinylglutamate desuccinylase (EC 3.5.1.96), encoded by ECSF_RS08505.
- ATP + CO2 + Ammonium <-> ADP + Carbamoyl phosphate + 2 H+ in the cytosol. Carbamate kinase (EC 2.7.2.2), encoded by ECSF_RS22015 or ECSF_RS01580 or ECSF_RS19540 or ECSF_RS02500.
- 2-Oxoglutarate + erythro-4-hydroxy-L-glutamate(1-) -> 4-hydroxy-2-oxoglutarate(2-) + L-glutamate in the cytosol. L-Erythro-4-Hydroxyglutamate:2-Oxoglutarate Aminotransferase (EC 2.6.1.1), encoded by ECSF_RS04510.
- 4-hydroxy-2-oxoglutarate(2-) <-> glyoxylate + Pyruvate in the cytosol. 2-dehydro-3-deoxy-phosphogluconate aldolase (EC 4.1.2.14), encoded by ECSF_RS09070 and ECSF_RS09070.
- 5-Methylthioadenosine + H2O -> 5-Methylthio-D-ribose + Adenine in the cytosol. methylthioadenosine nucleosidase (EC 3.2.2.16), encoded by ECSF_RS00905 and ECSF_RS00905.
- 5-Methylthio-D-ribose + ATP -> 5-Methylthio-5-deoxy-D-ribose 1-phosphate + ADP + H+ in the cytosol. 5-methylthioribose kinase (EC 2.7.1.100), encoded by ECSF_RS22500.
- 5-Methylthio-5-deoxy-D-ribose 1-phosphate <-> 5-Methylthio-5-deoxy-D-ribulose 1-phosphate in the cytosol. 5-Methylthioribose-1-Phosphate Isomerase (EC 5.3.1.23), encoded by ECSF_RS22505.
- NADP+ + L-proline <-> 1-Pyrroline-5-carboxylate + 2 H+ + NADPH in the cytosol. L-ProlineNADP+ 5-oxidoreductase (EC 1.5.1.2), encoded by ECSF_RS01810.
- NAD+ + L-proline -> 1-Pyrroline-5-carboxylate + 2 H+ + NADH in the cytosol. L-ProlineNAD+ 5-Oxidoreductase (EC 1.5.1.2, 1.5.99.8), encoded by ECSF_RS01810.
- FAD + L-proline -> 1-Pyrroline-5-carboxylate + FADH2 + H+ in the cytosol. Proline Dehydrogenase (EC 1.5.-.-, 1.5.99.8), encoded by ECSF_RS04890.
- trans-4-hydroxy-L-proline + FAD <-> L-1-Pyrroline-3-hydroxy-5-carboxylate + FADH2 + H+ in the cytosol. Proline dehydrogenase (trans-4-Hydroxy-L-proline) (EC 1.5.99.8), encoded by ECSF_RS04890.
- Glutathionylspermidine + H2O -> Reduced glutathione + Spermidine in the cytosol. Glutathionylspermidine amidase (EC 3.5.1.78), encoded by ECSF_RS15040.
- ATP + Reduced glutathione + Spermidine -> ADP + Glutathionylspermidine + H+ + phosphate in the cytosol. Glutathionylspermidine synthetase (EC 6.3.1.8), encoded by ECSF_RS15040.
- Acetyl-CoA + Spermidine -> N(1)-acetylspermidinium(2+) + CoA + H+ in the cytosol. Spermidine acetyltransferase (EC 2.3.1.57), encoded by ECSF_RS07675.
- Acetyl-CoA + Spermidine -> CoA + H+ + N(8)-acetylspermidinium(2+) in the cytosol. Spermidine acetyltransferase (N8) (EC 2.3.1.57, 2.6.1.29), encoded by ECSF_RS07675.

Subsystem: Arginine and proline metabolism